One subsystem of A_muciniphila_BAA835 (cumbof/muODE), a genome-scale metabolic model of an organism or community that the file does not name: 3 reactions and 1 gene.

1. L-glutamate 1-carboxy-lyase (4-aminobutanoate-forming), EC 4.1.1.15
   H+ + L-Glutamate → CO2 + GABA  (cytosol)
   Genes: NC_010655_1_375
   KEGG R00261; MetaNetX MNXR95942

2. L-aspartate 1-carboxy-lyase (beta-alanine-forming), EC 4.1.1.15
   H+ + L-Aspartate → CO2 + beta-Alanine  (cytosol)
   Genes: NC_010655_1_375
   KEGG R00489; MetaNetX MNXR96077

3. 3-Sulfo-L-alanine carboxy-lyase (taurine-forming), EC 4.1.1.15
   H+ + L-Cysteate → CO2 + Taurine  (cytosol)
   Genes: NC_010655_1_375
   KEGG R01682; MetaNetX MNXR101032

Subsystem: L-glutamate degradation IX (via 4-aminobutanoate)